Propanoate metabolism in Escherichia coli O1:K1 / APEC
Subsystem of Path2Models BMID000000140264, a genome-scale metabolic model of Escherichia coli O1:K1 / APEC. It holds 21 reactions and 35 genes.
The model assigns no subsystems; reactions are grouped by the KEGG pathway of their KEGG reaction, so a group may be only a fragment of its pathway. Arrows are two-way because the pipeline did not curate directions.

reaction | equation | compartment | EC | gene rule | PMID
3-Hydroxypropionyl-CoA hydro-lyase | H2O + acryloyl-CoA(4-) <=> 3-hydroxypropanoyl-CoA(4-) | intracellular | 4.2.1.116, 4.2.1.17 | APECO1_2611 or APECO1_4225 | -
beta-alanine:2-oxoglutarate aminotransferase | 3-oxopropanoate + L-glutamate <=> beta-alanine zwitterion + 2-oxoglutarate | intracellular | 2.6.1.19, 2.6.1.55 | APECO1_3858 | -
L-Alanine:3-oxopropanoate aminotransferase | 3-oxopropanoate + L-alanine zwitterion <=> beta-alanine zwitterion + pyruvate | intracellular | 2.6.1.18 | APECO1_3858 | -
(2S,3R)-3-hydroxybutane-1,2,3-tricarboxylate pyruvate-lyase (succinate-forming) | pyruvate + succinate(2-) <=> (2S,3R)-3-hydroxybutane-1,2,3-tricarboxylate | intracellular | 4.1.3.30 | APECO1_1657 | -
(2S,3R)-3-Hydroxybutane-1,2,3-tricarboxylate hydro-lyase | (2S,3R)-3-hydroxybutane-1,2,3-tricarboxylate <=> (Z)-but-2-ene-1,2,3-tricarboxylate + H2O | intracellular | 4.2.1.99 | APECO1_1867 | -
2-Hydroxybutane-1,2,3-tricarboxylate hydro-lyase | (2R,3S)-2-methylcitrate <=> (Z)-but-2-ene-1,2,3-tricarboxylate + H2O | intracellular | 4.2.1.79 | APECO1_1655 | -
propanal:NAD+ oxidoreductase (CoA-acylating) | H(+) + NADH(2-) + propionyl-CoA(4-) <=> CoA + NAD(+) + propanal | intracellular | 1.2.1.10, 1.2.1.27 | APECO1_2291 | -
Propane-1,2-diol:NAD+ oxidoreductase | H(+) + NADH(2-) + (S)-lactaldehyde <=> propane-1,2-diol + NAD(+) | intracellular | 1.1.1.77 | APECO1_3732 | -
2-Hydroxybutyrate:NAD+ oxidoreductase | H(+) + NADH(2-) + 2-oxobutanoate <=> 2-hydroxybutyrate + NAD(+) | intracellular | 1.1.1.27 | APECO1_2404 | -
glycerone-phosphate phosphate-lyase (methylglyoxal-forming) | methylglyoxal + phosphate <=> glycerone phosphate | intracellular | 4.2.3.3 | APECO1_68 | -
Acetyl-CoA:carbon-dioxide ligase (ADP-forming) | H(+) + malonyl-CoA(5-) + ADP + phosphate <=> acetyl-CoA(4-) + ATP + bicarbonate | intracellular | 6.4.1.2 | APECO1_1802 or APECO1_3190 or APECO1_3191 or APECO1_4248 | -
Acetyl-CoA:acetyl-CoA C-acetyltransferase | CoA + acetoacetyl-CoA(4-) <=> 2 acetyl-CoA(4-) | intracellular | 2.3.1.16, 2.3.1.9 | APECO1_3662 or APECO1_4335 or APECO1_43352 | -
Acetoacetyl-CoA:acetate CoA-transferase | acetoacetate + acetyl-CoA(4-) <=> acetoacetyl-CoA(4-) + acetate | intracellular | 2.8.3.8 | APECO1_4337 or APECO1_4338 | -
propanoyl-CoA:formate C-propanoyltransferase | formate + propionyl-CoA(4-) <=> CoA + 2-oxobutanoate | intracellular | 2.3.1.54 | APECO1_1270 or APECO1_15 or APECO1_2293 or APECO1_2516 or APECO1_3310 | -
ATP:propanoate phosphotransferase | ATP + propionate <=> propanoyl phosphate + ADP | intracellular | 2.7.2.1, 2.7.2.15 | APECO1_2288 or APECO1_3309 or APECO1_4268 | -
Propionyladenylate:CoA propionyltransferase | H(+) + AMP + propionyl-CoA(4-) <=> CoA + propanoyl-AMP(1-) | intracellular | 6.2.1.1, 6.2.1.17 | APECO1_1654 or APECO1_2386 | -
ATP:propanoate adenylyltransferase | H(+) + ATP + propionate <=> diphosphate(3-) + propanoyl-AMP(1-) | intracellular | 2.8.3.1, 6.2.1.1, 6.2.1.17 | APECO1_1654 or APECO1_2386 | -
propanoyl-CoA:oxaloacetate C-propanoyltransferase (thioester-hydrolysing, 1-carboxyethyl-forming) | H2O + oxaloacetate + propionyl-CoA(4-) <=> H(+) + (2R,3S)-2-methylcitrate + CoA | intracellular | 2.3.3.5, 4.1.3.31 | APECO1_1656 | -
Succinate:CoA ligase (ADP-forming) | ADP + phosphate + succinyl-CoA(5-) <=> CoA + succinate(2-) + ATP | intracellular | 6.2.1.4, 6.2.1.5 | APECO1_1350 or APECO1_1351 or APECO1_2406 or APECO1_2407 | -
Succinate:CoA ligase (GDP-forming) | H(+) + CoA + succinate(2-) + GTP <=> GDP(2-) + phosphate + succinyl-CoA(5-) | intracellular | 6.2.1.4 | APECO1_1350 or APECO1_1351 or APECO1_2406 or APECO1_2407 | -
(R)-Methylmalonyl-CoA CoA-carbonylmutase | succinyl-CoA(5-) <=> (R)-methylmalonyl-CoA(5-) | intracellular | 5.4.99.2 | APECO1_3613 | -